Pathway: Metabolic pathways - Xylella fastidiosa subsp. sandyi Ann-1 (part 5 of 5)
KEGG pathway xfs01100
Organism: Xylella fastidiosa subsp. sandyi Ann-1 (Prokaryotes > Bacteria > other Gammaproteobacteria > Xylella)
Derived from the reference map by orthology, which does not show that the pathway is active here.

[Further reactions]
* 2-Polyprenyl-3-methyl-6-methoxy-1,4-benzoquinone <=> 2-Polyprenyl-3-methyl-5-hydroxy-6-methoxy-1,4-benzoquinone. 2-Polyprenyl-3-methyl-6-methoxy-1,4-benzoquinone + Reduced acceptor + Oxygen <=> 2-Polyprenyl-3-methyl-5-hydroxy-6-methoxy-1,4-benzoquinone + Acceptor + H2O (R08775, EC 1.14.13.-). Catalysed by 3-demethoxyubiquinol 3-hydroxylase: D934_13035; 3-demethoxyubiquinol 3-hydroxylase: D934_10375.
* Links Ubiquinol and Ubiquinone. 2 Ubiquinol + Oxygen + 8 H+ <=> 2 Ubiquinone + 2 H2O + 8 H+ (R11335, EC 7.1.1.3). Catalysed by cytochrome o ubiquinol oxidase subunit II: D934_04620; cytochrome o ubiquinol oxidase subunit I: D934_04615.
* meso-2,6-Diaminoheptanedioate <=> UDP-N-acetylmuramoyl-L-alanyl-gamma-D-glutamyl-meso-2,6-diaminopimelate. ATP + UDP-N-acetylmuramoyl-L-alanyl-D-glutamate + meso-2,6-Diaminoheptanedioate <=> ADP + Orthophosphate + UDP-N-acetylmuramoyl-L-alanyl-gamma-D-glutamyl-meso-2,6-diaminopimelate (R02788, EC 6.3.2.13). Catalysed by UDP-N-acetylmuramoyl-L-alanyl-D-glutamate--2,6-diaminopimelate ligase: D934_13195.
* UDP-N-acetylmuramoyl-L-alanyl-gamma-D-glutamyl-meso-2,6-diaminopimelate <=> UDP-N-acetylmuramoyl-L-alanyl-D-glutamyl-6-carboxy-L-lysyl-D-alanyl-D-alanine. ATP + UDP-N-acetylmuramoyl-L-alanyl-gamma-D-glutamyl-meso-2,6-diaminopimelate + D-Alanyl-D-alanine <=> ADP + Orthophosphate + UDP-N-acetylmuramoyl-L-alanyl-D-glutamyl-6-carboxy-L-lysyl-D-alanyl-D-alanine (R04617, EC 6.3.2.10). Catalysed by UDP-N-acetylmuramoyl-tripeptide--D-alanyl-D-alanine ligase: D934_13190.
* UDP-N-acetylmuramoyl-L-alanyl-D-glutamyl-6-carboxy-L-lysyl-D-alanyl-D-alanine <=> Undecaprenyl-diphospho-N-acetylmuramoyl-L-alanyl-D-glutamyl-meso-2,6-diaminopimeloyl-D-alanyl-D-alanine. UDP-N-acetylmuramoyl-L-alanyl-D-glutamyl-6-carboxy-L-lysyl-D-alanyl-D-alanine + di-trans,poly-cis-Undecaprenyl phosphate <=> UMP + Undecaprenyl-diphospho-N-acetylmuramoyl-L-alanyl-D-glutamyl-meso-2,6-diaminopimeloyl-D-alanyl-D-alanine (R05630, EC 2.7.8.13). Catalysed by phospho-N-acetylmuramoyl-pentapeptide-transferase: mraY (D934_13185).
* Undecaprenyl-diphospho-N-acetylmuramoyl-L-alanyl-D-glutamyl-meso-2,6-diaminopimeloyl-D-alanyl-D-alanine <=> Undecaprenyl-diphospho-N-acetylmuramoyl-(N-acetylglucosamine)-L-alanyl-D-glutamyl-meso-2,6-diaminopimeloyl-D-alanyl-D-alanine. Undecaprenyl-diphospho-N-acetylmuramoyl-L-alanyl-D-glutamyl-meso-2,6-diaminopimeloyl-D-alanyl-D-alanine + UDP-N-acetyl-alpha-D-glucosamine <=> Undecaprenyl-diphospho-N-acetylmuramoyl-(N-acetylglucosamine)-L-alanyl-D-glutamyl-meso-2,6-diaminopimeloyl-D-alanyl-D-alanine + UDP (R05032, EC 2.4.1.227). Catalysed by UDP-N-acetylglucosamine--N-acetylmuramyl-(pentapeptide) pyrophosphoryl-undecaprenol N-acetylglucosamine transferase: D934_13175.
* UDP-glucose <=> D-Glucose 1-phosphate. UDP-glucose + H2O <=> UMP + D-Glucose 1-phosphate (R00287, EC 3.6.1.9). Catalysed by nucleoside triphosphate diphosphatase: D934_01760.
* Cellobiose <=> D-Glucose. Cellobiose + H2O <=> 2 D-Glucose (R00306, EC 3.2.1.21). Catalysed by beta-glucosidase: D934_08170, D934_12990.
* Cellulose <=> Cellodextrin. Cellulose + H2O <=> Cellulose + Cellodextrin (R11307, EC 3.2.1.4). Catalysed by endoglucanase: D934_00505, D934_13100.
* Cellodextrin <=> Cellobiose. Cellodextrin + (n-2) H2O <=> (n-2) D-Glucose + Cellobiose (R02887, EC 3.2.1.21). Catalysed by beta-glucosidase: D934_08170, D934_12990.
* Cellodextrin <=> Cellobiose (R11308, EC 3.2.1.4). Catalysed by endoglucanase: D934_00505, D934_13100.
* beta-D-Glucoside <=> D-Glucose. beta-D-Glucoside + H2O <=> D-Glucose + ROH (R03527, EC 3.2.1.21). Catalysed by beta-glucosidase: D934_08170, D934_12990.
* O-Succinyl-L-homoserine <=> 2-Oxobutanoate. O-Succinyl-L-homoserine + H2O <=> 2-Oxobutanoate + Succinate + Ammonia (R00999, EC 2.5.1.48). Catalysed by cystathionine gamma-synthase: D934_12900.
* O-Succinyl-L-homoserine <=> L-Homocysteine. O-Succinyl-L-homoserine + Hydrogen sulfide <=> L-Homocysteine + Succinate (R01288, EC 2.5.1.48). Catalysed by cystathionine gamma-synthase: D934_12900.
* 3-Hydroxyanthranilate <=> Cinnavalininate. 2 3-Hydroxyanthranilate + 4 Oxygen <=> Cinnavalininate + 2 Superoxide + 2 Hydrogen peroxide + 2 H+ (R02670, EC 1.11.1.21). Catalysed by catalase-peroxidase: D934_05920.
* Nicotinate D-ribonucleotide <=> Nicotinate. Nicotinate D-ribonucleotide + Diphosphate + ADP + Orthophosphate <=> Nicotinate + 5-Phospho-alpha-D-ribose 1-diphosphate + ATP + H2O + H+ (R01724, EC 6.3.4.21). Catalysed by nicotinate phosphoribosyltransferase: D934_03065.
* Nicotinate <=> Nicotinamide. Nicotinamide + H2O <=> Nicotinate + Ammonia (R01268, EC 3.5.1.19). Catalysed by nicotinamidase/pyrazinamidase: D934_06105.
* Nicotinate D-ribonucleotide <=> Deamino-NAD+. Deamino-NAD+ + H2O <=> AMP + Nicotinate D-ribonucleotide (R03004, EC 3.6.1.9). Catalysed by nucleoside triphosphate diphosphatase: D934_01760.
* Nicotinate D-ribonucleotide <=> Nicotinate D-ribonucleoside. Nicotinate D-ribonucleotide + H2O <=> Nicotinate D-ribonucleoside + Orthophosphate (R03346, EC 3.1.3.5). Catalysed by 5'-nucleotidase: D934_10170; 5'/3'-nucleotidase: surE.
* NAD+ <=> NADP+. ATP + NAD+ <=> ADP + NADP+ (R00104, EC 2.7.1.23). Catalysed by NAD+ kinase: ppnK (D934_10175).
* dGDP <=> dGTP. dGTP + Pyruvate <=> dGDP + Phosphoenolpyruvate (R01858, EC 2.7.1.40). Catalysed by pyruvate kinase: D934_13075.
* dGDP <=> dGMP. ATP + dGMP <=> ADP + dGDP (R02090, EC 2.7.4.8). Catalysed by guanylate kinase: D934_10555.
* dCDP <=> dCMP. ATP + dCMP <=> ADP + dCDP (R01665, EC 2.7.4.25). Catalysed by CMP/dCMP kinase: D934_11370.
* Ascorbate <=> Dehydroascorbate. Oxygen + 2 Ascorbate <=> 2 Dehydroascorbate + 2 H2O (R00068, EC 1.10.3.3). Catalysed by L-ascorbate oxidase: D934_00395.
* L-Alanine <=> D-Alanine (R00401, EC 5.1.1.1). Catalysed by alanine racemase: D934_12960.
* Indole <=> L-Tryptophan. L-Serine + Indole <=> L-Tryptophan + H2O (R00674, EC 4.2.1.20). Catalysed by tryptophan synthase alpha chain: trpA; tryptophan synthase beta chain: D934_04335.
* Pyridoxal phosphate <=> Pyridoxamine phosphate. Pyridoxamine phosphate + H2O + Oxygen <=> Pyridoxal phosphate + Ammonia + Hydrogen peroxide (R00277, EC 1.4.3.5). Catalysed by pyridoxamine 5'-phosphate oxidase: D934_04165.
* D-Gluconic acid <=> D-Glucono-1,5-lactone. D-Glucono-1,5-lactone + H2O <=> D-Gluconic acid (R01519, EC 3.1.1.17). Catalysed by gluconolactonase: D934_03965.
* O-Phospho-L-serine <=> L-Cysteine. O-Phospho-L-serine + Hydrogen sulfide <=> L-Cysteine + Orthophosphate (R07274, EC 2.5.1.47). Catalysed by cysteine synthase: D934_13050.
* dTTP <=> dTMP. dTTP + H2O <=> dTMP + Diphosphate (R11323, EC 3.6.1.9, 3.6.1.-). Catalysed by nucleoside triphosphate diphosphatase: D934_01760; nucleoside triphosphate pyrophosphatase: D934_03195.
* dTMP <=> Thymine. dTMP + H2O <=> Thymine + 2-Deoxy-D-ribose 1-phosphate (R12956, EC 3.2.2.10). Catalysed by pyrimidine/purine-5'-nucleotide nucleosidase: D934_08305.
* Thymidine <=> dTMP. dTMP + H2O <=> Thymidine + Orthophosphate (R01569, EC 3.1.3.5). Catalysed by 5'-nucleotidase: D934_10170; 5'/3'-nucleotidase: surE.
* 7,8-Diaminononanoate <=> 8-Amino-7-(carboxyamino)nonanoate. 7,8-Diaminononanoate + CO2 <=> 8-Amino-7-(carboxyamino)nonanoate (R12933, EC 6.3.3.3). Catalysed by dethiobiotin synthetase: D934_11560.
* Biotin <=> Biotinyl-5'-AMP. ATP + Biotin <=> Diphosphate + Biotinyl-5'-AMP (R01074, EC 6.3.4.15). Catalysed by BirA family transcriptional regulator, biotin operon repressor / biotin---[acetyl-CoA-carboxylase] ligase: D934_07275.
* Biotinyl-5'-AMP <=> Holo-[carboxylase]. Biotinyl-5'-AMP + Apo-[carboxylase] <=> AMP + Holo-[carboxylase] (R05145, EC 6.3.4.15). Catalysed by BirA family transcriptional regulator, biotin operon repressor / biotin---[acetyl-CoA-carboxylase] ligase: D934_07275.
* HCO3- <=> CO2. HCO3- + H+ <=> CO2 + H2O (R10092, EC 4.2.1.1). Catalysed by carbonic anhydrase: D934_12845.
* S-Adenosyl-L-homocysteine <=> S-Inosyl-L-homocysteine. S-Adenosyl-L-homocysteine + H2O <=> S-Inosyl-L-homocysteine + Ammonia (R00193, EC 3.5.4.28). Catalysed by 5-methylthioadenosine/S-adenosylhomocysteine deaminase: D934_11535.
* 7,8-Dihydrobiopterin <=> Biopterin. 7,8-Dihydrobiopterin + NADP+ <=> Biopterin + NADPH + H+ (R12644, EC 1.5.1.33). Catalysed by pteridine reductase: D934_04920.
* Tetrahydrobiopterin <=> Biopterin. Tetrahydrobiopterin + 2 NADP+ <=> Biopterin + 2 NADPH + 2 H+ (R01812, EC 1.5.1.33). Catalysed by pteridine reductase: D934_04920.
* 4a-Hydroxytetrahydrobiopterin <=> Dihydrobiopterin. 4a-Hydroxytetrahydrobiopterin <=> Dihydrobiopterin + H2O (R04734, EC 4.2.1.96). Catalysed by 4a-hydroxytetrahydrobiopterin dehydratase: D934_00085.
* Tetrahydrobiopterin <=> 7,8-Dihydrobiopterin. Tetrahydrobiopterin + NADP+ <=> 7,8-Dihydrobiopterin + NADPH + H+ (R11765, EC 1.5.1.3, 1.5.1.33). Catalysed by dihydrofolate reductase: D934_10910; pteridine reductase: D934_04920.
* Naringenin <=> Naringenin 7-O-beta-D-glucoside. Naringenin 7-O-beta-D-glucoside + H2O <=> Naringenin + beta-D-Glucose (R13081, EC 3.2.1.21). Catalysed by beta-glucosidase: D934_08170, D934_12990.
* (S)-4-Hydroxymandelonitrile <=> Dhurrin. Dhurrin + H2O <=> (S)-4-Hydroxymandelonitrile + beta-D-Glucose (R10035, EC 3.2.1.21). Catalysed by beta-glucosidase: D934_08170, D934_12990.
* Propanoate <=> Propanoyl-CoA. ATP + Propanoate + CoA <=> AMP + Diphosphate + Propanoyl-CoA (R00925, EC 6.2.1.1). Catalysed by acetyl-CoA synthetase: D934_06025.
* D-Tagatose 6-phosphate <=> D-Tagatose 1,6-bisphosphate. D-Tagatose 6-phosphate + ATP <=> D-Tagatose 1,6-bisphosphate + ADP (R03236, EC 2.7.1.11). Catalysed by ATP-dependent phosphofructokinase / diphosphate-dependent phosphofructokinase: D934_02130.
* myo-Inositol 4-phosphate <=> myo-Inositol. myo-Inositol 4-phosphate + H2O <=> myo-Inositol + Orthophosphate (R01186, EC 3.1.3.25). Catalysed by myo-inositol-1(or 4)-monophosphatase: D934_11555.
* N-Carbamoylputrescine <=> Putrescine. N-Carbamoylputrescine + H2O <=> Putrescine + CO2 + Ammonia (R01152, EC 3.5.1.53). Catalysed by N-carbamoylputrescine amidase: D934_11390.
* 3'-Phosphoadenylyl sulfate <=> Adenylyl sulfate. 3'-Phosphoadenylyl sulfate + H2O <=> Adenylyl sulfate + Orthophosphate (R00508, EC 3.1.3.7). Catalysed by 3'(2'), 5'-bisphosphate nucleotidase: D934_01765.
* sn-Glycerol 3-phosphate <=> Glycerone phosphate. sn-Glycerol 3-phosphate + NAD+ <=> Glycerone phosphate + NADH + H+ (R00842, EC 1.1.1.94). Catalysed by glycerol-3-phosphate dehydrogenase (NAD(P)+): D934_07310.
* sn-Glycerol 3-phosphate <=> Glycerone phosphate. sn-Glycerol 3-phosphate + NADP+ <=> Glycerone phosphate + NADPH + H+ (R00844, EC 1.1.1.94). Catalysed by glycerol-3-phosphate dehydrogenase (NAD(P)+): D934_07310.
* sn-Glycerol 3-phosphate <=> Glycerol. ATP + Glycerol <=> ADP + sn-Glycerol 3-phosphate (R00847, EC 2.7.1.30). Catalysed by glycerol kinase: glpK (D934_06075).
* sn-Glycerol 3-phosphate <=> Glycerone phosphate. sn-Glycerol 3-phosphate + FAD <=> Glycerone phosphate + FADH2 (R00848, EC 1.1.5.3). Catalysed by glycerol-3-phosphate dehydrogenase: D934_06065.
* 1,2-Diacyl-sn-glycerol <=> Phosphatidate. ATP + 1,2-Diacyl-sn-glycerol <=> ADP + Phosphatidate (R02240, EC 2.7.1.107). Catalysed by diacylglycerol kinase (ATP): D934_10925.
* N-Acetyl-D-glucosamine 6-phosphate <=> D-Glucosamine 6-phosphate. N-Acetyl-D-glucosamine 6-phosphate + H2O <=> D-Glucosamine 6-phosphate + Acetate (R02059, EC 3.5.1.25). Catalysed by N-acetylglucosamine-6-phosphate deacetylase: D934_04960.
* 3-(Methylthio)propanoate <=> 1,2-Dihydroxy-5-(methylthio)pent-1-en-3-one. 1,2-Dihydroxy-5-(methylthio)pent-1-en-3-one + Oxygen <=> 3-(Methylthio)propanoate + Formate + CO (R07363, EC 1.13.11.53). Catalysed by 1,2-dihydroxy-3-keto-5-methylthiopentene dioxygenase: D934_05815.
* Globotriaosylceramide <=> Globoside. H2O + Globoside <=> N-Acetyl-D-galactosamine + Globotriaosylceramide (R05963, EC 3.2.1.52). Catalysed by hexosaminidase: D934_12980.
* GM3 <=> GM2. GM2 + H2O <=> GM3 + N-Acetyl-D-galactosamine (R06004, EC 3.2.1.52). Catalysed by hexosaminidase: D934_12980.
* Pectate <=> D-Galacturonate. Pectate + H2O <=> D-Galacturonate + Pectate (R01982, EC 3.2.1.15). Catalysed by polygalacturonase: D934_11515.
* CDP-diacylglycerol <=> Phosphatidylglycerophosphate. CDP-diacylglycerol + sn-Glycerol 3-phosphate <=> CMP + Phosphatidylglycerophosphate (R01801, EC 2.7.8.5). Catalysed by CDP-diacylglycerol---glycerol-3-phosphate 3-phosphatidyltransferase: D934_10675.
* Cardiolipin <=> Phosphatidylglycerol. 2 Phosphatidylglycerol <=> Cardiolipin + Glycerol (R07390, EC 2.7.8.-). Catalysed by cardiolipin synthase A/B: D934_03595.
* D-Glucose 6-phosphate <=> D-Glucose. ATP + D-Glucose <=> ADP + D-Glucose 6-phosphate (R00299, EC 2.7.1.2). Catalysed by glucokinase: D934_02805, D934_04935.
* D-Glucose 6-phosphate <=> D-Fructose 6-phosphate (R00771, EC 5.3.1.9). Catalysed by glucose-6-phosphate isomerase: D934_01950.
* Lactosylceramide sulfate <=> Gangliotriaosylceramide-II3 sulfate. Gangliotriaosylceramide-II3 sulfate + H2O <=> Lactosylceramide sulfate + N-Acetyl-D-galactosamine (R12963, EC 3.2.1.52). Catalysed by hexosaminidase: D934_12980.
* Glutathione <=> Cys-Gly. Glutathione + H2O <=> Cys-Gly + L-Glutamate (R00494, EC 3.4.19.13). Catalysed by gamma-glutamyltranspeptidase / glutathione hydrolase: D934_02455.
* Cys-Gly <=> Glycine + L-Cysteine. Cys-Gly + H2O <=> L-Cysteine + Glycine (R00899, EC 3.4.11.1). Catalysed by leucyl aminopeptidase: D934_01505, D934_02160.
* Glutathione <=> (5-L-Glutamyl)-L-amino acid. Glutathione + L-Amino acid <=> Cys-Gly + (5-L-Glutamyl)-L-amino acid (R01262, EC 2.3.2.2). Catalysed by gamma-glutamyltranspeptidase / glutathione hydrolase: D934_02455.
* Glutathione <=> R-S-Glutathione. RX + Glutathione <=> Halide + R-S-Glutathione (R03522, EC 2.5.1.18). Catalysed by glutathione S-transferase: D934_03605.
* R-S-Glutathione <=> R-S-Cysteinylglycine. R-S-Glutathione + H2O <=> R-S-Cysteinylglycine + L-Glutamate (R03916, EC 2.3.2.2). Catalysed by gamma-glutamyltranspeptidase / glutathione hydrolase: D934_02455.
* R-S-Cysteinylglycine <=> S-Substituted L-cysteine. R-S-Cysteinylglycine + H2O <=> S-Substituted L-cysteine + Glycine (R04951, EC 3.4.11.1). Catalysed by leucyl aminopeptidase: D934_01505, D934_02160.
* Glutathione disulfide <=> Glutathione. Hydrogen peroxide + 2 Glutathione <=> Glutathione disulfide + 2 H2O (R00274, EC 1.11.1.9). Catalysed by glutathione peroxidase: D934_06790, D934_09410.
* Nitroalkane <=> Nitrite. Ethylnitronate + Oxygen + Reduced FMN <=> Acetaldehyde + Nitrite + FMN + H2O (R00025, EC 1.13.12.16). Catalysed by nitronate monooxygenase: D934_01420.
* Peptide <=> L-Proline. Peptide + H2O <=> L-Proline + Peptide (R00135, EC 3.4.11.5). Catalysed by proline iminopeptidase: D934_10520.
* 4-Hydroxy-2-oxoglutarate <=> Glyoxylate. 4-Hydroxy-2-oxoglutarate <=> Pyruvate + Glyoxylate (R00470, EC 4.1.3.42). Catalysed by 2-dehydro-3-deoxyphosphogluconate aldolase / (4S)-4-hydroxy-2-oxoglutarate aldolase: D934_02790.
* L-Asparagine <=> L-Aspartate. L-Asparagine + H2O <=> L-Aspartate + Ammonia (R00485, EC 3.5.1.1). Catalysed by L-asparaginase: D934_03055.
* L-Asparagine <=> L-Aspartate. ATP + L-Aspartate + L-Glutamine + H2O <=> AMP + Diphosphate + L-Asparagine + L-Glutamate (R00578, EC 6.3.5.4). Catalysed by asparagine synthase (glutamine-hydrolysing): asnB (D934_01410).
* ITP <=> IMP. ITP + H2O <=> IMP + Diphosphate (R00720, EC 3.6.1.66). Catalysed by XTP/dITP diphosphohydrolase: D934_10540; nucleoside triphosphate diphosphatase: D934_01760.
* ITP <=> IDP. ATP + IDP <=> ADP + ITP (R00722, EC 2.7.4.6). Catalysed by nucleoside-diphosphate kinase: D934_08245.
* Ethanol <=> Acetaldehyde. Ethanol + NADP+ <=> Acetaldehyde + NADPH + H+ (R00746, EC 1.1.1.2). Catalysed by alcohol dehydrogenase (NADP+): D934_03250, D934_11130.
* D-Ribose <=> D-Ribose 5-phosphate. ATP + D-Ribose <=> ADP + D-Ribose 5-phosphate (R01051, EC 2.7.1.15). Catalysed by ribokinase: D934_08780.
* ADP-ribose <=> D-Ribose 5-phosphate. ADP-ribose + H2O <=> AMP + D-Ribose 5-phosphate (R01054, EC 3.6.1.13, 3.6.1.-). Catalysed by ADP-ribose diphosphatase: D934_09965; ADP compounds hydrolase: D934_01770.
* 2-Oxosuccinamate <=> Oxaloacetate. 2-Oxosuccinamate + H2O <=> Oxaloacetate + Ammonia (R00348, EC 3.5.1.3). Catalysed by omega-amidase: D934_11450.
* Deoxycytidine <=> dCMP. dCMP + H2O <=> Deoxycytidine + Orthophosphate (R01664, EC 3.1.3.5). Catalysed by 5'-nucleotidase: D934_10170; 5'/3'-nucleotidase: surE.
* Pyridoxal <=> Pyridoxamine. Pyridoxamine + H2O + Oxygen <=> Pyridoxal + Ammonia + Hydrogen peroxide (R01710, EC 1.4.3.5). Catalysed by pyridoxamine 5'-phosphate oxidase: D934_04165.
* Pyridoxal <=> Pyridoxine. Pyridoxine + Oxygen <=> Pyridoxal + Hydrogen peroxide (R01711, EC 1.4.3.5). Catalysed by pyridoxamine 5'-phosphate oxidase: D934_04165.
* (R)-S-Lactoylglutathione <=> (R)-Lactate. (R)-S-Lactoylglutathione + H2O <=> Glutathione + (R)-Lactate (R01736, EC 3.1.2.6). Catalysed by hydroxyacylglutathione hydrolase: D934_12580.
* O-Acetyl-L-homoserine <=> L-Homoserine. Acetyl-CoA + L-Homoserine <=> CoA + O-Acetyl-L-homoserine (R01776, EC 2.3.1.31). Catalysed by homoserine O-acetyltransferase/O-succinyltransferase: D934_11510, D934_12905.
* O-Acetyl-L-homoserine <=> L-Homocysteine. O-Acetyl-L-homoserine + Thiosulfate + Thioredoxin + H+ <=> L-Homocysteine + Sulfite + Thioredoxin disulfide + Acetate (R02026). Catalysed by cystathionine gamma-synthase: D934_12900.
* Nicotinamide-beta-riboside <=> Nicotinamide D-ribonucleotide. Nicotinamide D-ribonucleotide + H2O <=> Nicotinamide-beta-riboside + Orthophosphate (R02323, EC 3.1.3.5). Catalysed by 5'-nucleotidase: D934_10170; 5'/3'-nucleotidase: surE.
* Nicotinamide D-ribonucleotide <=> NAD+. NAD+ + H2O <=> AMP + Nicotinamide D-ribonucleotide (R00103, EC 3.6.1.9). Catalysed by nucleoside triphosphate diphosphatase: D934_01760.
* Nicotinamide D-ribonucleotide <=> NAD+. ATP + Nicotinamide D-ribonucleotide <=> Diphosphate + NAD+ (R00137, EC 2.7.7.18). Catalysed by nicotinate-nucleotide adenylyltransferase: D934_12635.
* Nicotinamide D-ribonucleotide <=> Nicotinate D-ribonucleotide. Nicotinamide D-ribonucleotide + H2O <=> Nicotinate D-ribonucleotide + Ammonia (R02322, EC 3.5.1.42). Catalysed by nicotinamide-nucleotide amidase: D934_01270.
* Deoxyuridine <=> dUMP. dUMP + H2O <=> Deoxyuridine + Orthophosphate (R02102, EC 3.1.3.5). Catalysed by 5'-nucleotidase: D934_10170; 5'/3'-nucleotidase: surE.
* (R)-S-Lactoylglutathione <=> Methylglyoxal. (R)-S-Lactoylglutathione <=> Glutathione + Methylglyoxal (R02530, EC 4.4.1.5). Catalysed by lactoylglutathione lyase: D934_04650.
* beta-D-Fructose 6-phosphate <=> alpha-D-Glucose 6-phosphate. alpha-D-Glucose 6-phosphate <=> beta-D-Fructose 6-phosphate (R02740, EC 5.3.1.9). Catalysed by glucose-6-phosphate isomerase: D934_01950.
* 2-Deoxy-D-ribose 5-phosphate <=> Deoxyribose. 2-Deoxy-D-ribose 5-phosphate + ADP <=> Deoxyribose + ATP (R02750, EC 2.7.1.15). Catalysed by ribokinase: D934_08780.
* 3-Oxoacyl-[acyl-carrier protein] <=> (3R)-3-Hydroxyacyl-[acyl-carrier protein]. (3R)-3-Hydroxyacyl-[acyl-carrier protein] + NADP+ <=> 3-Oxoacyl-[acyl-carrier protein] + NADPH + H+ (R02767, EC 1.1.1.100). Catalysed by 3-oxoacyl-[acyl-carrier protein] reductase: D934_01695, D934_11605.
* (3R)-3-Hydroxyacyl-[acyl-carrier protein] <=> trans-2,3-Dehydroacyl-[acyl-carrier protein]. (3R)-3-Hydroxyacyl-[acyl-carrier protein] <=> trans-2,3-Dehydroacyl-[acyl-carrier protein] + H2O (R10208, EC 4.2.1.59). Catalysed by 3-hydroxyacyl-[acyl-carrier protein] dehydratase / trans-2-decenoyl-[acyl-carrier protein] isomerase: D934_11985; 3-hydroxyacyl-[acyl-carrier-protein] dehydratase: D934_02705, D934_13270.
* UDP-N-acetylmuramoyl-L-alanyl-gamma-D-glutamyl-L-lysine <=> UDPMurNAc(oyl-L-Ala-D-gamma-Glu-L-Lys-D-Ala-D-Ala). ATP + UDP-N-acetylmuramoyl-L-alanyl-gamma-D-glutamyl-L-lysine + D-Alanyl-D-alanine <=> ADP + Orthophosphate + UDPMurNAc(oyl-L-Ala-D-gamma-Glu-L-Lys-D-Ala-D-Ala) (R04573, EC 6.3.2.10). Catalysed by UDP-N-acetylmuramoyl-tripeptide--D-alanyl-D-alanine ligase: D934_13190.
* UDPMurNAc(oyl-L-Ala-D-gamma-Glu-L-Lys-D-Ala-D-Ala) <=> MurAc(oyl-L-Ala-D-gamma-Glu-L-Lys-D-Ala-D-Ala)-diphospho-undecaprenol. UDPMurNAc(oyl-L-Ala-D-gamma-Glu-L-Lys-D-Ala-D-Ala) + di-trans,poly-cis-Undecaprenyl phosphate <=> UMP + MurAc(oyl-L-Ala-D-gamma-Glu-L-Lys-D-Ala-D-Ala)-diphospho-undecaprenol (R05629, EC 2.7.8.13). Catalysed by phospho-N-acetylmuramoyl-pentapeptide-transferase: mraY.
* MurAc(oyl-L-Ala-D-gamma-Glu-L-Lys-D-Ala-D-Ala)-diphospho-undecaprenol <=> Undecaprenyl-diphospho-N-acetylmuramoyl-(N-acetylglucosamine)-L-alanyl-gamma-D-glutamyl-L-lysyl-D-alanyl-D-alanine. MurAc(oyl-L-Ala-D-gamma-Glu-L-Lys-D-Ala-D-Ala)-diphospho-undecaprenol + UDP-N-acetyl-alpha-D-glucosamine <=> Undecaprenyl-diphospho-N-acetylmuramoyl-(N-acetylglucosamine)-L-alanyl-gamma-D-glutamyl-L-lysyl-D-alanyl-D-alanine + UDP (R05662, EC 2.4.1.227). Catalysed by UDP-N-acetylglucosamine--N-acetylmuramyl-(pentapeptide) pyrophosphoryl-undecaprenol N-acetylglucosamine transferase: D934_13175.
* XTP <=> Xanthosine 5'-phosphate. XTP + H2O <=> Xanthosine 5'-phosphate + Diphosphate (R02720, EC 3.6.1.66). Catalysed by XTP/dITP diphosphohydrolase: D934_10540.
* Pantetheine <=> Pantetheine 4'-phosphate. ATP + Pantetheine <=> ADP + Pantetheine 4'-phosphate (R02971, EC 2.7.1.33). Catalysed by type III pantothenate kinase: D934_07270.
* UDP-N-acetylmuramoyl-L-alanine <=> UDP-N-acetylmuramate. ATP + UDP-N-acetylmuramate + L-Alanine <=> ADP + Orthophosphate + UDP-N-acetylmuramoyl-L-alanine (R03193, EC 6.3.2.8). Catalysed by UDP-N-acetylmuramate--alanine ligase: murC (D934_13170).
* O-Acetyl-L-homoserine <=> L-Cystathionine. O-Acetyl-L-homoserine + L-Cysteine <=> L-Cystathionine + Acetate (R03217, EC 2.5.1.48). Catalysed by cystathionine gamma-synthase: D934_12900.
* 3'-AMP <=> Adenosine. 3'-AMP + H2O <=> Adenosine + Orthophosphate (R01562, EC 3.1.3.6). Catalysed by 5'/3'-nucleotidase: surE.
* 3'-UMP <=> Uridine. 3'-UMP + H2O <=> Uridine + Orthophosphate (R01877, EC 3.1.3.6). Catalysed by 5'/3'-nucleotidase: surE.
* Carbamate <=> Carbamoyl phosphate. ATP + Carbamate <=> ADP + Carbamoyl phosphate (R01395, EC 6.3.5.5). Catalysed by carbamoyl-phosphate synthase large subunit: carB; carbamoyl-phosphate synthase small subunit: D934_03105.
* L-Selenocysteine <=> L-Alanine + Hydrogen selenide. L-Selenocysteine + Reduced acceptor <=> Hydrogen selenide + L-Alanine + Acceptor (R03599, EC 4.4.1.16). Catalysed by cysteine desulfurase / selenocysteine lyase: D934_04990.
* Glutaminyl-tRNA <=> L-Glutamine. ATP + L-Glutamine + tRNA(Gln) <=> AMP + Diphosphate + Glutaminyl-tRNA (R03652, EC 6.1.1.18). Catalysed by glutaminyl-tRNA synthetase: D934_04170.
* Phylloquinone <=> Phylloquinol. Phylloquinone + NADH + H+ <=> Phylloquinol + NAD+ (R03816, EC 1.6.5.2). Catalysed by NAD(P)H dehydrogenase (quinone): D934_03060, D934_03240.
* 3'-CMP <=> Cytidine. 3'-CMP + H2O <=> Cytidine + Orthophosphate (R02370, EC 3.1.3.6). Catalysed by 5'/3'-nucleotidase: surE.
* Globoside <=> alpha-D-Galactosyl-(1->4)-beta-D-galactosyl-(1->4)-beta-D-glucosyl-(1<->1)-ceramide. alpha-D-Galactosyl-(1->4)-beta-D-galactosyl-(1->4)-beta-D-glucosyl-(1<->1)-ceramide + N-Acetyl-D-galactosamine <=> Globoside + H2O (R04184, EC 3.2.1.52). Catalysed by hexosaminidase: D934_12980.
* N-Acetyl-D-galactosaminyl-(N-acetylneuraminyl)-D-galactosyl-D-glucosylceramide <=> GM3. N-Acetyl-D-galactosaminyl-(N-acetylneuraminyl)-D-galactosyl-D-glucosylceramide + H2O <=> GM3 + N-Acetyl-D-galactosamine (R04586, EC 3.2.1.52). Catalysed by hexosaminidase: D934_12980.
* Phenylpropanoate <=> cis-3-(Carboxy-ethyl)-3,5-cyclo-hexadiene-1,2-diol. Phenylpropanoate + Oxygen + NADH + H+ <=> cis-3-(Carboxy-ethyl)-3,5-cyclo-hexadiene-1,2-diol + NAD+ (R06782, EC 1.14.12.19). Catalysed by 3-phenylpropionate/trans-cinnamate dioxygenase ferredoxin component: D934_04985.
* L-Selenocysteine <=> L-Selenocystathionine. O-Phosphorylhomoserine + L-Selenocysteine <=> L-Selenocystathionine + Orthophosphate (R04944, EC 2.5.1.48). Catalysed by cystathionine gamma-synthase: D934_12900.
* Selenohomocysteine <=> L-Selenomethionine. Selenohomocysteine + 5-Methyltetrahydropteroyltri-L-glutamate <=> L-Selenomethionine + Tetrahydropteroyltri-L-glutamate (R09365, EC 2.1.1.14). Catalysed by 5-methyltetrahydropteroyltriglutamate--homocysteine methyltransferase: D934_06095.
* L-Selenomethionine <=> Selenomethionyl-tRNA(Met). ATP + L-Selenomethionine + tRNA(Met) <=> AMP + Diphosphate + Selenomethionyl-tRNA(Met) (R04773, EC 6.1.1.10). Catalysed by methionyl-tRNA synthetase: D934_12095.
* L-Selenocysteine <=> L-Selenocystathionine. O-Succinyl-L-homoserine + L-Selenocysteine <=> L-Selenocystathionine + Succinate (R04946, EC 2.5.1.48). Catalysed by cystathionine gamma-synthase: D934_12900.
* GA2 <=> Lactosylceramide. GA2 + H2O <=> Lactosylceramide + N-Acetyl-D-galactosamine (R03492, EC 3.2.1.52). Catalysed by hexosaminidase: D934_12980.
* Guanosine 3'-phosphate <=> Guanosine. Guanosine 3'-phosphate + H2O <=> Guanosine + Orthophosphate (R02148, EC 3.1.3.6). Catalysed by 5'/3'-nucleotidase: surE.
* Linamarin <=> Acetone cyanohydrin. Linamarin + H2O <=> Acetone cyanohydrin + beta-D-Glucose (R10040, EC 3.2.1.21). Catalysed by beta-glucosidase: D934_08170, D934_12990.
* (S)-2-Aminobutanoate <=> 2-Oxobutanoate. (S)-2-Aminobutanoate + 2-Oxoglutarate <=> 2-Oxobutanoate + L-Glutamate (R10991, EC 2.6.1.42). Catalysed by branched-chain amino acid aminotransferase: D934_09925.
* (S)-2-Aminobutanoate <=> gamma-L-Glutamyl-L-2-aminobutyrate. ATP + L-Glutamate + (S)-2-Aminobutanoate <=> ADP + Orthophosphate + gamma-L-Glutamyl-L-2-aminobutyrate (R10993, EC 6.3.2.2). Catalysed by glutamate---cysteine ligase: D934_04790.
* gamma-L-Glutamyl-L-2-aminobutyrate <=> Ophthalmate. ATP + gamma-L-Glutamyl-L-2-aminobutyrate + Glycine <=> ADP + Orthophosphate + Ophthalmate (R10994, EC 6.3.2.3). Catalysed by glutathione synthase: D934_09740.
* H. pylori KDO2-lipid IVA <=> Stearoyl-KDO2-lipid IVA. Octadecanoyl-[acyl-carrier protein] + H. pylori KDO2-lipid IVA <=> Stearoyl-KDO2-lipid IVA + Acyl-carrier protein (R12193, EC 2.3.1.-). Catalysed by Kdo2-lipid IVA lauroyltransferase/acyltransferase: D934_01345, D934_04215.
* UDP-N-acetylmuramoyl-L-alanine <=> UDP-N-acetyl-alpha-D-muramoyl-L-alanyl-L-glutamate. ATP + UDP-N-acetylmuramoyl-L-alanine + L-Glutamate <=> ADP + Orthophosphate + UDP-N-acetyl-alpha-D-muramoyl-L-alanyl-L-glutamate (R12272, EC 6.3.2.53). Catalysed by UDP-N-acetylmuramoyl-L-alanine---L-glutamate ligase: murD (D934_03165).
* UDP-N-acetyl-alpha-D-muramoyl-L-alanyl-L-glutamate <=> UDP-N-acetylmuramoyl-L-alanyl-D-glutamate. ATP + UDP-N-acetyl-alpha-D-muramoyl-L-alanyl-L-glutamate + H2O <=> AMP + Diphosphate + UDP-N-acetylmuramoyl-L-alanyl-D-glutamate (R12271, EC 5.1.1.23). Catalysed by UDP-N-acetyl-alpha-D-muramoyl-L-alanyl-L-glutamate epimerase: D934_03160.
* Daidzin <=> Daidzein. Daidzin + H2O <=> Daidzein + beta-D-Glucose (R13051, EC 3.2.1.21). Catalysed by beta-glucosidase: D934_08170, D934_12990.
* Acyl-[acyl-carrier protein] + Malonyl-[acyl-carrier protein] <=> 3-Oxoacyl-[acyl-carrier protein] + CO2 + Acyl-carrier protein (R02768, EC 2.3.1.179, 2.3.1.41). Catalysed by 3-oxoacyl-[acyl-carrier-protein] synthase I: D934_06950; 3-oxoacyl-[acyl-carrier-protein] synthase II: D934_11595.

[Other genes on the map]
* D934_05600: cytochrome B [K00412]
* D934_05595: cytochrome C [K00413]
* D934_03310: F0F1 ATP synthase subunit A [K02108]
* D934_03300: F0F1 ATP synthase subunit B [K02109]
* D934_03305: F0F1 ATP synthase subunit C [K02110]
* D934_03290: F0F1 ATP synthase subunit alpha [K02111; EC 7.1.2.2, 7.2.2.1]
* D934_03280: F0F1 ATP synthase subunit beta [K02112; EC 7.1.2.2, 7.2.2.1]
* D934_03295: F0F1 ATP synthase subunit delta [K02113]
* D934_03275: F0F1 ATP synthase subunit epsilon [K02114]
* D934_03285: F0F1 ATP synthase subunit gamma [K02115]
* D934_04610: cytochrome O ubiquinol oxidase [K02299]
* D934_04605: cytochrome O ubiquinol oxidase [K02300]
* D934_13200: cell division protein [K03587; EC 3.4.16.4]
* D934_07205: peptidoglycan transglycosylase [K03814; EC 2.4.99.28]
* D934_12820: penicillin-binding protein 1B [K05365; EC 2.4.99.28, 3.4.16.4]
* D934_08790: peptidase [K05366; EC 2.4.99.28, 3.4.16.4]
* D934_05940: penicillin-binding protein 1C [K05367; EC 2.4.99.28]
* D934_04035: penicillin-binding protein 2 [K05515; EC 3.4.16.4]
* D934_05910: D-alanyl-D-alanine carboxypeptidase [K07258; EC 3.4.16.4]
* D934_13835: penicillin-binding protein [K07259; EC 3.4.16.4, 3.4.21.-]
* D934_12840: Peptidase M15B and M15C, D,D-carboxypeptidase VanY/endolysin [K07260; EC 3.4.17.14]
* D934_06830: N-acylglucosamine 2-epimerase [K29027; EC 5.3.1.7]

[Modules complete in this genome]
* Valine/isoleucine biosynthesis, pyruvate => valine / 2-oxobutanoate => isoleucine (M00019)
* Tryptophan biosynthesis, chorismate => tryptophan (M00023)
* Phenylalanine biosynthesis, chorismate => phenylpyruvate => phenylalanine (M00024)
* Tyrosine biosynthesis, chorismate => HPP => tyrosine (M00025)
* Tetrahydrofolate biosynthesis, GTP => THF (M00126)
* Histidine biosynthesis, PRPP => histidine (M00026)
* Ornithine biosynthesis, glutamate => ornithine (M00028)
* Methionine degradation (M00035)
* De novo purine biosynthesis, PRPP + glutamine => IMP (M00048)
* Adenine ribonucleotide biosynthesis, IMP => ADP,ATP (M00049)
* Guanine ribonucleotide biosynthesis, IMP => GDP,GTP (M00050)
* Pyrimidine ribonucleotide biosynthesis, UMP => UDP/UTP,CDP/CTP (M00052)
* Deoxyribonucleotide biosynthesis, ADP/GDP/CDP/UDP => dATP/dGTP/dCTP/dUTP (M00053)
* Methionine salvage pathway (M00034)
* beta-Oxidation, acyl-CoA synthesis (M00086)
* CMP-KDO biosynthesis, ribulose-5P => CMP-KDO (M00063)
* NADH:quinone oxidoreductase, prokaryotes (M00144)
* Succinate dehydrogenase, prokaryotes (M00149)
* Citrate cycle, first carbon oxidation, oxaloacetate => 2-oxoglutarate (M00010)
* Citrate cycle, second carbon oxidation, 2-oxoglutarate => oxaloacetate (M00011)
* Glycolysis, core module involving three-carbon compounds (M00002)
* PRPP biosynthesis, ribose-5P => PRPP (M00005)
* Glycolysis (Embden-Meyerhof pathway), glucose => pyruvate (M00001)
* NAD biosynthesis, aspartate => quinolinate => NAD (M00115)
* Glutathione biosynthesis, glutamate => glutathione (M00118)
* Entner-Doudoroff pathway, glucose-6P => glyceraldehyde-3P + pyruvate (M00008)
* Citrate cycle (TCA cycle, Krebs cycle) (M00009)
* Lysine biosynthesis, succinyl-DAP pathway, aspartate => lysine (M00016)
* Threonine biosynthesis, aspartate => homoserine => threonine (M00018)
* Coenzyme A biosynthesis, pantothenate => CoA (M00120)
* Heme biosynthesis, plants and bacteria, glutamate => heme (M00121)
* Biotin biosynthesis, pimeloyl-ACP/CoA => biotin (M00123)
* Assimilatory sulfate reduction, sulfate => H2S (M00176)
* UDP-Glc biosynthesis, Glc => UDP-Glc (M00549)
* Glycine cleavage system (M00621)
* Cytochrome o ubiquinol oxidase (M00417)
* Isoleucine biosynthesis, threonine => 2-oxobutanoate => isoleucine (M00570)
* F-type ATPase, prokaryotes and chloroplasts (M00157)
* Leucine biosynthesis, 2-oxoisovalerate => 2-oxoisocaproate (M00432)
* Fatty acid biosynthesis, initiation (M00082)
* Fatty acid biosynthesis, elongation (M00083)
* Pyruvate oxidation, pyruvate => acetyl-CoA (M00307)
* Phosphatidylethanolamine (PE) biosynthesis, PA => PS => PE (M00093)
* Siroheme biosynthesis, glutamyl-tRNA => siroheme (M00846)
* dTDP-L-Rha biosynthesis, Glc-1P => dTDP-L-Rha (M00793)
* Arginine biosynthesis, glutamate => acetylcitrulline => arginine (M00845)
* Lipoic acid biosynthesis, plants and bacteria, octanoyl-ACP => dihydrolipoyl-E2/H (M00881)
* Pyrimidine deoxyribonucleotide biosynthesis, UDP => dTTP (M00938)
* UDP-GlcNAc biosynthesis, prokaryotes, Fru-6P => UDP-GlcNAc (M00909)
* UDP-MurNAc biosynthesis, Fru-6P => UDP-MurNAc (M00995)
* PreQ1 biosynthesis, GTP => 7-Aminomethyl-7-deazaguanine (M00988)
* UDP-GlcA/GalA biosynthesis, UDP-Glc => UDP-GlcA => UDP-GalA (M00999)
* UDP-MurNAc biosynthesis, anhMurNAc => UDP-MurNAc (M00996)
* GDP-Man biosynthesis, Fru-6P => GDP-Man (M01000)
* GDP-6-deoxy-Tal biosynthesis, GDP-Man => GDP-6-deoxy-Tal (M01019)

[Related pathways]
* Glycolysis / Gluconeogenesis; Citrate cycle (TCA cycle); Pentose phosphate pathway; Pentose and glucuronate interconversions; Fructose and mannose metabolism; Galactose metabolism; Ascorbate and aldarate metabolism; Fatty acid biosynthesis; Ubiquinone and other terpenoid-quinone biosynthesis; Oxidative phosphorylation; Arginine biosynthesis; Purine metabolism; Pyrimidine metabolism; Alanine, aspartate and glutamate metabolism; Glycine, serine and threonine metabolism; Monobactam biosynthesis; Cysteine and methionine metabolism; Valine, leucine and isoleucine degradation; Valine, leucine and isoleucine biosynthesis; Lysine biosynthesis; Lysine degradation; Arginine and proline metabolism; Histidine metabolism; Tyrosine metabolism; Phenylalanine metabolism; Tryptophan metabolism; Phenylalanine, tyrosine and tryptophan biosynthesis; Novobiocin biosynthesis; beta-Alanine metabolism; Taurine and hypotaurine metabolism; Selenocompound metabolism; Cyanoamino acid metabolism; D-Amino acid metabolism; Glutathione metabolism; Starch and sucrose metabolism; Other glycan degradation; Amino sugar and nucleotide sugar metabolism; Streptomycin biosynthesis; Polyketide sugar unit biosynthesis; Acarbose and validamycin biosynthesis; Lipopolysaccharide biosynthesis; O-Antigen nucleotide sugar biosynthesis; Exopolysaccharide biosynthesis; Peptidoglycan biosynthesis; Glycerolipid metabolism; Inositol phosphate metabolism; Glycerophospholipid metabolism; Sphingolipid metabolism; Pyruvate metabolism; Glyoxylate and dicarboxylate metabolism; Propanoate metabolism; Butanoate metabolism; C5-Branched dibasic acid metabolism; One carbon pool by folate; Methane metabolism; Carbon fixation by Calvin cycle; Other carbon fixation pathways; Thiamine metabolism; Riboflavin metabolism; Vitamin B6 metabolism; Nicotinate and nicotinamide metabolism; Pantothenate and CoA biosynthesis; Biotin metabolism; Lipoic acid metabolism; Folate biosynthesis; Porphyrin metabolism; Terpenoid backbone biosynthesis; Nitrogen metabolism; Sulfur metabolism; Degradation of flavonoids; Biosynthesis of various plant secondary metabolites
